formaldehyde assimilation I (serine pathway) in an organism or community that the file does not name
Subsystem of DF (cumbof/muODE), a genome-scale metabolic model of an organism or community that the file does not name. It holds 10 reactions and 5 genes.

1. (S)-malate:NAD+ oxidoreductase, EC 1.1.1.37
   NAD + L-Malate ⇌ H+ + NADH + Oxaloacetate  (cytosol)

2. 3-phospho-D-glycerate 1,2-phosphomutase, EC 5.4.2.11
   H+ + 1,3-Bisphospho-D-glycerate → DPG  (cytosol)

3. 2,3-bisphospho-D-glycerate 2-phosphohydrolase, EC 5.4.2.11
   H2O + DPG → Phosphate + 2 H+ + 3-Phosphoglycerate  (cytosol)

4. 2-Phospho-D-glycerate 2,3-phosphomutase, EC 5.4.2.12
   2-Phospho-D-glycerate ⇌ 3-Phosphoglycerate  (cytosol)
   Genes: CP102279_1_1568

5. 3-(3,5-Diiodo-4-hydroxyphenyl)lactate:NAD+ oxidoreductase, EC 1.1.1.37
   NAD + 3-(3,5-Diiodo-4-hydroxyphenyl)lactate ⇌ H+ + NADH + 3,5-Diiodo-4-hydroxyphenylpyruvate  (cytosol)

6. 3-Phospho-D-erythronate hydro-lyase, EC 4.2.1.11
   3-Phospho-D-erythronate ⇌ H2O + Phosphoenol-4-deoxy-3-tetrulosonate  (cytosol)
   Genes: CP102279_1_2245

7. ATP:(R)-glycerate 2-phosphotransferase, EC 2.7.1.165
   ATP + Glycerate → H+ + ADP + 2-Phospho-D-glycerate  (cytosol)
   Genes: CP102279_1_1507

8. 2-phospho-D-glycerate hydro-lyase (phosphoenolpyruvate-forming), EC 4.2.1.11
   2-Phospho-D-glycerate ⇌ H2O + Phosphoenolpyruvate  (cytosol)
   Genes: CP102279_1_2245

9. 5,10-Methylenetetrahydrofolate:glycine hydroxymethyltransferase, EC 2.1.2.1
   H2O + Glycine + 5-10-Methylenetetrahydrofolate ⇌ L-Serine + Tetrahydrofolate  (cytosol)
   Genes: CP102279_1_1154 or CP102279_1_23

10. 5,10-methylenetetrahydromethanopterin:glycine hydroxymethyltransferase, EC 2.1.2.1
   L-Serine + H4MPT → H2O + Glycine + 5,10-Methylenetetrahydromethanopterin  (cytosol)
   Genes: CP102279_1_1154 or CP102279_1_23 Closed in the default model.